A KEGG organism pathway
Organism: Lactobacillus kefiranofaciens subsp. kefiranofaciens (Prokaryotes > Bacteria > Bacilli > Lactobacillus)
The steps and any description are KEGG's general ones. This genome's genes are matched to them by orthology.

[Reaction sequence 1]
(1) L-Aspartate <=> 4-Phospho-L-aspartate. ATP + L-Aspartate <=> ADP + 4-Phospho-L-aspartate (R00480, EC 2.7.2.4). Catalysed by aspartate kinase: lysC2 (WANG_0471), WANG_0798.
(2) 4-Phospho-L-aspartate <=> L-Aspartate 4-semialdehyde. L-Aspartate 4-semialdehyde + Orthophosphate + NADP+ <=> 4-Phospho-L-aspartate + NADPH + H+ (R02291, EC 1.2.1.11). Catalysed by aspartate-semialdehyde dehydrogenase: WANG_0791.
(3) L-Aspartate 4-semialdehyde <=> L-Homoserine. L-Homoserine + NAD+ <=> L-Aspartate 4-semialdehyde + NADH + H+ (R01773, EC 1.1.1.3). Catalysed by homoserine dehydrogenase: hom (WANG_0473). Alternatively: L-Homoserine + NADP+ <=> L-Aspartate 4-semialdehyde + NADPH + H+ (R01775, EC 1.1.1.3). Catalysed by homoserine dehydrogenase: hom.
(4) L-Homoserine <=> O-Phospho-L-homoserine. ATP + L-Homoserine <=> ADP + O-Phospho-L-homoserine (R01771, EC 2.7.1.39). Catalysed by homoserine kinase: WANG_0474.
(5) O-Phospho-L-homoserine <=> L-Threonine. O-Phospho-L-homoserine + H2O <=> L-Threonine + Orthophosphate (R01466, EC 4.2.3.1). Catalysed by threonine synthase: thrC (WANG_0472).

[Reaction sequence 2]
(1) Dimethylallyl diphosphate + Isopentenyl diphosphate <=> Geranyl diphosphate. Dimethylallyl diphosphate + Isopentenyl diphosphate <=> Diphosphate + Geranyl diphosphate (R01658, EC 2.5.1.1). Catalysed by geranylgeranyl diphosphate synthase, type II: ispA (WANG_0384).
(2) Geranyl diphosphate + Isopentenyl diphosphate <=> trans,trans-Farnesyl diphosphate. Geranyl diphosphate + Isopentenyl diphosphate <=> Diphosphate + trans,trans-Farnesyl diphosphate (R02003, EC 2.5.1.10). Catalysed by geranylgeranyl diphosphate synthase, type II: ispA.
(3) trans,trans-Farnesyl diphosphate + Isopentenyl diphosphate <=> Geranylgeranyl diphosphate. trans,trans-Farnesyl diphosphate + Isopentenyl diphosphate <=> Diphosphate + Geranylgeranyl diphosphate (R02061, EC 2.5.1.29). Catalysed by geranylgeranyl diphosphate synthase, type II: ispA.

[Reaction sequence 3]
(1) L-Serine <=> O-Acetyl-L-serine. L-Serine + Acetyl-CoA <=> O-Acetyl-L-serine + CoA (R00586, EC 2.3.1.30). Catalysed by serine O-acetyltransferase: WANG_0458.
(2) O-Acetyl-L-serine + Hydrogen sulfide <=> L-Cysteine. O-Acetyl-L-serine + Hydrogen sulfide <=> L-Cysteine + Acetate (R00897, EC 2.5.1.47). Catalysed by cysteine synthase: WANG_0457.

[Reaction sequence 4 (genes listed for only part of it)]
(1) L-Aspartate <=> 4-Phospho-L-aspartate. Reaction R00480 (lysC2, WANG_0798), as in step 1 of reaction sequence 1.
(2) 4-Phospho-L-aspartate <=> L-Aspartate 4-semialdehyde. Reaction R02291 (WANG_0791), as in step 2 of reaction sequence 1.
(3) L-Aspartate 4-semialdehyde <=> (2S,4S)-4-Hydroxy-2,3,4,5-tetrahydrodipicolinate. L-Aspartate 4-semialdehyde + Pyruvate <=> (2S,4S)-4-Hydroxy-2,3,4,5-tetrahydrodipicolinate + H2O (R10147, EC 4.3.3.7). Catalysed by 4-hydroxy-tetrahydrodipicolinate synthase: WANG_0794.
(4) (2S,4S)-4-Hydroxy-2,3,4,5-tetrahydrodipicolinate <=> 2,3,4,5-Tetrahydrodipicolinate. 2,3,4,5-Tetrahydrodipicolinate + NAD+ + H2O <=> (2S,4S)-4-Hydroxy-2,3,4,5-tetrahydrodipicolinate + NADH + H+ (R04198, EC 1.17.1.8). Catalysed by 4-hydroxy-tetrahydrodipicolinate reductase: WANG_0793. Alternatively: 2,3,4,5-Tetrahydrodipicolinate + NADP+ + H2O <=> (2S,4S)-4-Hydroxy-2,3,4,5-tetrahydrodipicolinate + NADPH + H+ (R04199, EC 1.17.1.8). Catalysed by 4-hydroxy-tetrahydrodipicolinate reductase: WANG_0793.
(5) 2,3,4,5-Tetrahydrodipicolinate <=> LL-2,6-Diaminoheptanedioate. Reaction R07613. No gene is listed for this step.
(6) LL-2,6-Diaminoheptanedioate <=> meso-2,6-Diaminoheptanedioate (R02735, EC 5.1.1.7). Catalysed by diaminopimelate epimerase: dapF (WANG_0799).
(7) meso-2,6-Diaminoheptanedioate <=> L-Lysine. meso-2,6-Diaminoheptanedioate <=> L-Lysine + CO2 (R00451, EC 4.1.1.20). Catalysed by diaminopimelate decarboxylase: WANG_0797.

[Reaction sequence 5 (genes listed for only part of it)]
(1) Acetyl-CoA <=> Acetoacetyl-CoA. 2 Acetyl-CoA <=> CoA + Acetoacetyl-CoA (R00238, EC 2.3.1.9). Catalysed by acetyl-CoA C-acetyltransferase: WANG_1021.
(2) Acetoacetyl-CoA + Acetyl-CoA <=> (S)-3-Hydroxy-3-methylglutaryl-CoA. (S)-3-Hydroxy-3-methylglutaryl-CoA + CoA <=> Acetyl-CoA + H2O + Acetoacetyl-CoA (R01978, EC 2.3.3.10). Catalysed by hydroxymethylglutaryl-CoA synthase: WANG_1019.
(3) (S)-3-Hydroxy-3-methylglutaryl-CoA <=> (R)-Mevalonate. Reaction R02082. No gene is listed for this step.
(4) (R)-Mevalonate <=> (R)-5-Phosphomevalonate. ATP + (R)-Mevalonate <=> ADP + (R)-5-Phosphomevalonate (R02245, EC 2.7.1.36). Catalysed by mevalonate kinase: WANG_0509.
(5) (R)-5-Phosphomevalonate <=> (R)-5-Diphosphomevalonate. ATP + (R)-5-Phosphomevalonate <=> ADP + (R)-5-Diphosphomevalonate (R03245, EC 2.7.4.2). Catalysed by phosphomevalonate kinase: WANG_0507.
(6) (R)-5-Diphosphomevalonate <=> Isopentenyl diphosphate. ATP + (R)-5-Diphosphomevalonate <=> ADP + Orthophosphate + Isopentenyl diphosphate + CO2 (R01121, EC 4.1.1.33). Catalysed by diphosphomevalonate decarboxylase: mvaD (WANG_0508).
(7) Isopentenyl diphosphate <=> Dimethylallyl diphosphate (R01123, EC 5.3.3.2). Catalysed by isopentenyl-diphosphate Delta-isomerase: WANG_0506.

[Reaction sequence 6 (genes listed for only part of it)]
(1) D-Glucose 1-phosphate <=> ADP-glucose. ATP + D-Glucose 1-phosphate <=> Diphosphate + ADP-glucose (R00948, EC 2.7.7.27). Catalysed by glucose-1-phosphate adenylyltransferase: WANG_0967, glgC (WANG_0968).
(2) ADP-glucose <=> Amylose. ADP-glucose + Amylose <=> ADP + Amylose (R02421, EC 2.4.1.21). Catalysed by starch synthase: glgA (WANG_0966).
(3) Amylose <=> Starch (R02110, EC 2.4.1.18). Catalysed by 1,4-alpha-glucan branching enzyme: WANG_0969.
(4) Starch <=> Maltodextrin. Reaction R11261. No gene is listed for this step.
(5) Maltodextrin <=> 1-alpha-D-[(1->4)-alpha-D-Glucosyl](n-1)-alpha-D-glucopyranoside. Reaction R01824. No gene is listed for this step.
(6) 1-alpha-D-[(1->4)-alpha-D-Glucosyl](n-1)-alpha-D-glucopyranoside <=> alpha,alpha-Trehalose. Reaction R11256. No gene is listed for this step.

[Reaction sequence 7 (genes listed for only part of it)]
(1) Ammonia <=> L-Glutamine. ATP + L-Glutamate + Ammonia <=> ADP + Orthophosphate + L-Glutamine (R00253, EC 6.3.1.2). Catalysed by glutamine synthetase: glnA (WANG_0283).
(2) L-Glutamine <=> Carbamoyl phosphate. 2 ATP + L-Glutamine + HCO3- + H2O <=> 2 ADP + Orthophosphate + L-Glutamate + Carbamoyl phosphate (R00575, EC 6.3.5.5). Catalysed by carbamoyl-phosphate synthase large subunit: carB2 (WANG_0339), carB1 (WANG_0528); carbamoyl-phosphate synthase small subunit: WANG_0338, WANG_0527.
(3) Carbamoyl phosphate <=> L-Citrulline. Carbamoyl phosphate + L-Ornithine <=> Orthophosphate + L-Citrulline (R01398, EC 2.1.3.3). Catalysed by ornithine carbamoyltransferase: WANG_0462.
(4) L-Citrulline <=> N-(L-Arginino)succinate. Reaction R01954. No gene is listed for this step.
(5) N-(L-Arginino)succinate <=> L-Arginine. Reaction R01086. No gene is listed for this step.
(6) L-Arginine <=> CO2 + Ammonia. Reaction R13308. No gene is listed for this step.

[Further reactions]
* (S)-3-Hydroxy-3-methylglutaryl-CoA <=> (R)-Mevalonate. (R)-Mevalonate + CoA + 2 NAD+ <=> (S)-3-Hydroxy-3-methylglutaryl-CoA + 2 NADH + 2 H+ (R02081, EC 1.1.1.88). Catalysed by hydroxymethylglutaryl-CoA reductase: WANG_1020.
* 3-Methyl-2-oxobutanoic acid <=> L-Valine. L-Valine + 2-Oxoglutarate <=> 3-Methyl-2-oxobutanoic acid + L-Glutamate (R01214, EC 2.6.1.42). Catalysed by branched-chain amino acid aminotransferase: WANG_0372.
* (S)-3-Methyl-2-oxopentanoic acid <=> L-Isoleucine. L-Isoleucine + 2-Oxoglutarate <=> (S)-3-Methyl-2-oxopentanoic acid + L-Glutamate (R02199, EC 2.6.1.42). Catalysed by branched-chain amino acid aminotransferase: WANG_0372.
* Glycine <=> L-Serine. 5,10-Methylenetetrahydrofolate + Glycine + H2O <=> Tetrahydrofolate + L-Serine (R00945, EC 2.1.2.1). Catalysed by glycine hydroxymethyltransferase: glyA (WANG_1875).
* Riboflavin <=> FMN. ATP + Riboflavin <=> ADP + FMN (R00549, EC 2.7.1.26). Catalysed by riboflavin kinase / FMN adenylyltransferase: WANG_0445.
* FMN <=> FAD. ATP + FMN <=> Diphosphate + FAD (R00161, EC 2.7.7.2). Catalysed by riboflavin kinase / FMN adenylyltransferase: WANG_0445.
* 1,4-Dihydroxy-2-naphthoate + all-trans-Polyprenyl diphosphate <=> Demethylmenaquinol. all-trans-Polyprenyl diphosphate + 1,4-Dihydroxy-2-naphthoate <=> Demethylmenaquinol + Diphosphate + CO2 (R10757, EC 2.5.1.74). Catalysed by 1,4-dihydroxy-2-naphthoate polyprenyltransferase: menA (WANG_0161).
* D-Fructose 6-phosphate <=> D-Mannose 6-phosphate. D-Mannose 6-phosphate <=> D-Fructose 6-phosphate (R00772, EC 5.3.1.8). Catalysed by mannose-6-phosphate isomerase: WANG_0919.
* D-Glyceraldehyde 3-phosphate + Pyruvate <=> 1-Deoxy-D-xylulose 5-phosphate. Pyruvate + D-Glyceraldehyde 3-phosphate <=> 1-Deoxy-D-xylulose 5-phosphate + CO2 (R05636, EC 2.2.1.7). Catalysed by 1-deoxy-D-xylulose-5-phosphate synthase: WANG_0055.
* Anthraniloyl-CoA <=> 2-Methylquinolin-4-ol. Anthraniloyl-CoA + 2 Malonyl-CoA <=> 2-Methylquinolin-4-ol + 3 CO2 + 3 CoA (R12049, EC 2.3.1.-). Catalysed by acyl carrier protein: acpP (WANG_0404), WANG_1766.
* L-Methionine <=> S-Adenosyl-L-methionine. Orthophosphate + Diphosphate + S-Adenosyl-L-methionine <=> ATP + L-Methionine + H2O (R00177, EC 2.5.1.6). Catalysed by S-adenosylmethionine synthetase: WANG_0152.
* trans,trans-Farnesyl diphosphate <=> di-trans,poly-cis-Undecaprenyl diphosphate. trans,trans-Farnesyl diphosphate + 8 Isopentenyl diphosphate <=> di-trans,poly-cis-Undecaprenyl diphosphate + 8 Diphosphate (R06447, EC 2.5.1.31). Catalysed by undecaprenyl diphosphate synthase: WANG_0433.
* trans,trans-Farnesyl diphosphate <=> all-trans-Heptaprenyl diphosphate. trans,trans-Farnesyl diphosphate + 4 Isopentenyl diphosphate <=> all-trans-Heptaprenyl diphosphate + 4 Diphosphate (R09247, EC 2.5.1.30). Catalysed by heptaprenyl diphosphate synthase component 1: WANG_0160.
* Acyl-carrier protein + Malonyl-CoA <=> Malonyl-[acyl-carrier protein]. Malonyl-CoA + Acyl-carrier protein <=> CoA + Malonyl-[acyl-carrier protein] (R01626, EC 2.3.1.39). Catalysed by [acyl-carrier-protein] S-malonyltransferase: WANG_1767.
* Acetyl-CoA <=> Malonyl-CoA. ATP + Acetyl-CoA + HCO3- <=> ADP + Orthophosphate + Malonyl-CoA (R00742, EC 6.4.1.2). Catalysed by acetyl-CoA carboxylase, biotin carboxylase subunit: WANG_1772; acetyl-CoA carboxylase carboxyl transferase subunit alpha: WANG_1774; acetyl-CoA carboxylase carboxyl transferase subunit beta: WANG_1773; acetyl-CoA carboxylase biotin carboxyl carrier protein: WANG_1770.
* Malonyl-CoA <=> Dodecanoyl-[acyl-carrier protein]. Malonyl-CoA + Acetyl-CoA <=> Dodecanoyl-[acyl-carrier protein] (R11671). Catalysed by 3-oxoacyl-[acyl-carrier protein] reductase: WANG_0987, WANG_1768; enoyl-[acyl-carrier protein] reductase I: WANG_1775; [acyl-carrier-protein] S-malonyltransferase: WANG_1767.
* Oxaloacetate <=> Phosphoenolpyruvate. ATP + Oxaloacetate <=> ADP + Phosphoenolpyruvate + CO2 (R00341, EC 4.1.1.49). Catalysed by phosphoenolpyruvate carboxykinase (ATP): pckA (WANG_1191).
* Phosphoenolpyruvate + Glycerone <=> Pyruvate + Glycerone phosphate (R01012, EC 2.7.1.121). Catalysed by phosphoenolpyruvate---glycerone phosphotransferase subunit DhaK: WANG_0173, WANG_p2040.
* Pyruvate <=> Phosphoenolpyruvate. ATP + Pyruvate + H2O <=> AMP + Phosphoenolpyruvate + Orthophosphate (R00199, EC 2.7.9.2). Catalysed by pyruvate, water dikinase: pps (WANG_0455).
* Pyruvate <=> Phosphoenolpyruvate. ATP + Pyruvate <=> ADP + Phosphoenolpyruvate (R00200, EC 2.7.1.40). Catalysed by pyruvate kinase: WANG_0711.
* (S)-4-Hydroxymandelate <=> 4-Hydroxyphenylglyoxylate. (S)-4-Hydroxymandelate + Oxygen <=> 4-Hydroxyphenylglyoxylate + Hydrogen peroxide (R06633, EC 1.1.3.46). Catalysed by 4-hydroxymandelate oxidase: WANG_0215.
* Dimethylallyl diphosphate <=> tRNA containing 6-isopentenyladenosine. Dimethylallyl diphosphate + tRNA adenine <=> Diphosphate + tRNA containing 6-isopentenyladenosine (R01122, EC 2.5.1.75). Catalysed by tRNA dimethylallyltransferase: miaA (WANG_0281).
* 3-Phospho-D-glycerate <=> 3-Phospho-D-glyceroyl phosphate. ATP + 3-Phospho-D-glycerate <=> ADP + 3-Phospho-D-glyceroyl phosphate (R01512, EC 2.7.2.3). Catalysed by phosphoglycerate kinase: pgk (WANG_0952).
* L-Cystathionine <=> L-Homocysteine. L-Cystathionine + H2O <=> L-Homocysteine + Ammonia + Pyruvate (R01286, EC 4.4.1.13). Catalysed by cysteine-S-conjugate beta-lyase: patB (WANG_0633).
* 2-Oxo-5-methylthiopentanoic acid <=> Homomethionine. 2-Oxo-5-methylthiopentanoic acid + L-Amino acid <=> Homomethionine + 2-Oxo acid (R08622, EC 2.6.1.-). Catalysed by branched-chain amino acid aminotransferase: WANG_0372.
* L-Homocysteine <=> L-Methionine. 5-Methyltetrahydropteroyltri-L-glutamate + L-Homocysteine <=> Tetrahydropteroyltri-L-glutamate + L-Methionine (R04405, EC 2.1.1.14). Catalysed by 5-methyltetrahydropteroyltriglutamate--homocysteine methyltransferase: WANG_1786.
* L-Homocysteine <=> L-Methionine. S-Methyl-L-methionine + L-Homocysteine <=> 2 L-Methionine (R11063, EC 2.1.1.10). Catalysed by homocysteine S-methyltransferase: mmuM (WANG_0671).
* D-Glycerate <=> 2-Phospho-D-glycerate. D-Glycerate + ATP <=> 2-Phospho-D-glycerate + ADP (R08572, EC 2.7.1.165). Catalysed by glycerate 2-kinase: WANG_0934.
* 2-Phospho-D-glycerate <=> Phosphoenolpyruvate. 2-Phospho-D-glycerate <=> Phosphoenolpyruvate + H2O (R00658, EC 4.2.1.11). Catalysed by enolase 1/2/3: eno (WANG_0768), eno (WANG_1440).
* 2-Phospho-D-glycerate <=> 3-Phospho-D-glycerate (R01518, EC 5.4.2.11). Catalysed by 2,3-bisphosphoglycerate-dependent phosphoglycerate mutase: WANG_0037, gpmA (WANG_1810).
* Ammonia <=> Carbamoyl phosphate. ATP + Ammonia + HCO3- <=> ADP + Carbamoyl phosphate + H2O (R00150, EC 2.7.2.2). Catalysed by carbamate kinase: WANG_0463.
* Ammonia <=> L-Glutamine. L-Glutamine + H2O <=> L-Glutamate + Ammonia (R00256, EC 3.5.1.2, 6.3.5.5). Catalysed by carbamoyl-phosphate synthase large subunit: carB2, carB1; carbamoyl-phosphate synthase small subunit: WANG_0338, WANG_0527; phosphoribosylformylglycinamidine synthase subunit PurQ / glutaminase: WANG_1541.
* ATP + Glycerol <=> ADP + sn-Glycerol 3-phosphate (R00847, EC 2.7.1.30). Catalysed by glycerol kinase: WANG_1401.
* Phosphatidylserine <=> Phosphatidylethanolamine. Phosphatidylserine <=> Phosphatidylethanolamine + CO2 (R02055, EC 4.1.1.65). Catalysed by phosphatidylserine decarboxylase: WANG_0183.
* Phosphatidate <=> CDP-diacylglycerol. CTP + Phosphatidate <=> Diphosphate + CDP-diacylglycerol (R01799, EC 2.7.7.41). Catalysed by phosphatidate cytidylyltransferase: WANG_0434.
* Phosphatidate <=> 1-Acyl-sn-glycerol 3-phosphate. Phosphatidate + CoA <=> 1-Acyl-sn-glycerol 3-phosphate + Acyl-CoA (R02241, EC 2.3.1.51). Catalysed by 1-acyl-sn-glycerol-3-phosphate acyltransferase: WANG_0427.
* 1,2-Diacyl-sn-glycerol <=> Phosphatidate. ATP + 1,2-Diacyl-sn-glycerol <=> ADP + Phosphatidate (R02240, EC 2.7.1.107). Catalysed by diacylglycerol kinase (ATP): WANG_1134.
* L-Ornithine <=> Putrescine. L-Ornithine <=> Putrescine + CO2 (R00670, EC 4.1.1.17). Catalysed by ornithine decarboxylase: WANG_0676.
* sn-Glycerol 3-phosphate <=> Glycerone phosphate. sn-Glycerol 3-phosphate + NAD+ <=> Glycerone phosphate + NADH + H+ (R00842, EC 1.1.1.94). Catalysed by glycerol-3-phosphate dehydrogenase (NAD(P)+): gpsA (WANG_0972).
* sn-Glycerol 3-phosphate <=> Glycerone phosphate. sn-Glycerol 3-phosphate + NADP+ <=> Glycerone phosphate + NADPH + H+ (R00844, EC 1.1.1.94). Catalysed by glycerol-3-phosphate dehydrogenase (NAD(P)+): gpsA.
* sn-Glycerol 3-phosphate <=> 1-Acyl-sn-glycerol 3-phosphate. Acyl phosphate + sn-Glycerol 3-phosphate <=> 1-Acyl-sn-glycerol 3-phosphate + Orthophosphate (R12241, EC 2.3.1.275). Catalysed by acyl phosphate:glycerol-3-phosphate acyltransferase: WANG_0549.
* D-Ribulose 5-phosphate <=> D-Xylulose 5-phosphate (R01529, EC 5.1.3.1). Catalysed by ribulose-phosphate 3-epimerase: WANG_0396.
* D-Fructose 6-phosphate <=> D-Fructose 1,6-bisphosphate. ATP + D-Fructose 6-phosphate <=> ADP + D-Fructose 1,6-bisphosphate (R00756, EC 2.7.1.11). Catalysed by 6-phosphofructokinase 1: pfk (WANG_0712).
* D-Fructose 1,6-bisphosphate <=> Glycerone phosphate + D-Glyceraldehyde 3-phosphate (R01068, EC 4.1.2.13). Catalysed by fructose-bisphosphate aldolase, class II: WANG_0197.
* D-Glyceraldehyde 3-phosphate <=> Glycerone phosphate (R01015, EC 5.3.1.1). Catalysed by triosephosphate isomerase (TIM): tpiA (WANG_0951).
* D-Glyceraldehyde 3-phosphate <=> 3-Phospho-D-glyceroyl phosphate. D-Glyceraldehyde 3-phosphate + Orthophosphate + NAD+ <=> 3-Phospho-D-glyceroyl phosphate + NADH + H+ (R01061, EC 1.2.1.12). Catalysed by glyceraldehyde 3-phosphate dehydrogenase (phosphorylating): WANG_0953.
* D-Ribose 5-phosphate <=> 5-Phospho-alpha-D-ribose 1-diphosphate. ATP + D-Ribose 5-phosphate <=> AMP + 5-Phospho-alpha-D-ribose 1-diphosphate (R01049, EC 2.7.6.1). Catalysed by ribose-phosphate pyrophosphokinase: WANG_1687, WANG_1848.
* D-Ribose 5-phosphate <=> D-Ribulose 5-phosphate (R01056, EC 5.3.1.6). Catalysed by ribose 5-phosphate isomerase A: WANG_1049, rpiA1 (WANG_1548).
* 2,3,4,5-Tetrahydrodipicolinate <=> N-Acetyl-L-2-amino-6-oxopimelate. 2,3,4,5-Tetrahydrodipicolinate + Acetyl-CoA + H2O <=> N-Acetyl-L-2-amino-6-oxopimelate + CoA (R04364, EC 2.3.1.89). Catalysed by tetrahydrodipicolinate N-acetyltransferase: WANG_0796.
* L-Arginine <=> L-Citrulline. L-Arginine + H2O <=> L-Citrulline + Ammonia (R00552, EC 3.5.3.6). Catalysed by arginine deiminase: WANG_0461.
* (S)-Malate <=> Fumarate. (S)-Malate <=> Fumarate + H2O (R01082, EC 4.2.1.2). Catalysed by fumarate hydratase, class II: fumC (WANG_0757).
* D-Glucose 1-phosphate <=> alpha-D-Glucose 6-phosphate (R00959, EC 5.4.2.2). Catalysed by phosphoglucomutase: pgm2 (WANG_0963).
* alpha-D-Glucose 6-phosphate <=> beta-D-Glucose 6-phosphate (R02739, EC 5.3.1.9). Catalysed by glucose-6-phosphate isomerase: pgi (WANG_0913).
* beta-D-Glucose 6-phosphate <=> D-Glucono-1,5-lactone 6-phosphate. beta-D-Glucose 6-phosphate + NADP+ <=> D-Glucono-1,5-lactone 6-phosphate + NADPH + H+ (R02736, EC 1.1.1.363, 1.1.1.49). Catalysed by glucose-6-phosphate 1-dehydrogenase: WANG_0117.
* D-Glucono-1,5-lactone 6-phosphate <=> 6-Phospho-D-gluconate. D-Glucono-1,5-lactone 6-phosphate + H2O <=> 6-Phospho-D-gluconate (R02035, EC 3.1.1.31). Catalysed by 6-phosphogluconolactonase: WANG_0996.
* 6-Phospho-D-gluconate <=> D-Ribulose 5-phosphate. 6-Phospho-D-gluconate + NADP+ <=> D-Ribulose 5-phosphate + CO2 + NADPH + H+ (R01528, EC 1.1.1.44). Catalysed by 6-phosphogluconate dehydrogenase: gnd (WANG_1477).
* 6-Phospho-D-gluconate <=> D-Ribulose 5-phosphate. 6-Phospho-D-gluconate + NAD+ <=> D-Ribulose 5-phosphate + CO2 + NADH + H+ (R10221, EC 1.1.1.343). Catalysed by 6-phosphogluconate dehydrogenase: gnd.
* beta-D-Glucose 6-phosphate <=> D-Glucono-1,5-lactone 6-phosphate. beta-D-Glucose 6-phosphate + NAD+ <=> D-Glucono-1,5-lactone 6-phosphate + NADH + H+ (R10907, EC 1.1.1.363). Catalysed by glucose-6-phosphate 1-dehydrogenase: WANG_0117.
* alpha-D-Glucose 6-phosphate <=> beta-D-Fructose 6-phosphate (R02740, EC 5.3.1.9). Catalysed by glucose-6-phosphate isomerase: pgi.
* alpha-D-Glucose 6-phosphate <=> D-Fructose 6-phosphate (R13199, EC 5.3.1.9). Catalysed by glucose-6-phosphate isomerase: pgi.
* D-Glucose 1-phosphate <=> D-Glucose 6-phosphate (R08639, EC 5.4.2.2). Catalysed by phosphoglucomutase: pgm2.
* D-Gluconic acid <=> 6-Phospho-D-gluconate. ATP + D-Gluconic acid <=> ADP + 6-Phospho-D-gluconate (R01737, EC 2.7.1.12). Catalysed by gluconokinase: WANG_0053.
* D-Glucose 6-phosphate <=> D-Fructose 6-phosphate (R00771, EC 5.3.1.9). Catalysed by glucose-6-phosphate isomerase: pgi.
* Starch <=> D-Glucose 1-phosphate. Starch + Orthophosphate <=> Amylose + D-Glucose 1-phosphate (R02111, EC 2.4.1.1). Catalysed by glycogen phosphorylase: WANG_0965.
* Starch <=> Maltose + Dextrin. Starch <=> Dextrin + Maltose (R02112, EC 3.2.1.133). Catalysed by cyclomaltodextrinase / maltogenic alpha-amylase / neopullulanase: WANG_0964.
* Maltodextrin <=> Maltose. Maltodextrin + H2O <=> Maltose (R11262, EC 3.2.1.133). Catalysed by cyclomaltodextrinase / maltogenic alpha-amylase / neopullulanase: WANG_0964.
* AMP <=> ADP. ATP + AMP <=> 2 ADP (R00127, EC 2.7.4.3). Catalysed by adenylate kinase: adk (WANG_0016).
* IMP <=> 1-(5'-Phosphoribosyl)-5-formamido-4-imidazolecarboxamide. IMP + H2O <=> 1-(5'-Phosphoribosyl)-5-formamido-4-imidazolecarboxamide (R01127, EC 3.5.4.10). Catalysed by phosphoribosylaminoimidazolecarboxamide formyltransferase / IMP cyclohydrolase: WANG_1545.
* IMP <=> Xanthosine 5'-phosphate. IMP + NAD+ + H2O <=> Xanthosine 5'-phosphate + NADH + H+ (R01130, EC 1.1.1.205). Catalysed by IMP dehydrogenase: WANG_1822.
* Xanthosine 5'-phosphate <=> Xanthine. Xanthosine 5'-phosphate + Diphosphate <=> Xanthine + 5-Phospho-alpha-D-ribose 1-diphosphate (R02142, EC 2.4.2.22, 2.4.2.8). Catalysed by hypoxanthine phosphoribosyltransferase: WANG_0575, WANG_1032; xanthine phosphoribosyltransferase: WANG_1861.
* L-Asparagine <=> L-Aspartate. ATP + L-Aspartate + Ammonia <=> AMP + Diphosphate + L-Asparagine (R00483, EC 6.3.1.1). Catalysed by aspartate--ammonia ligase: WANG_1613.
* L-Asparagine <=> L-Aspartate. L-Asparagine + H2O <=> L-Aspartate + Ammonia (R00485, EC 3.5.1.1). Catalysed by L-asparaginase: WANG_1257.
* L-Asparagine <=> L-Aspartate. ATP + L-Aspartate + L-Glutamine + H2O <=> AMP + Diphosphate + L-Asparagine + L-Glutamate (R00578, EC 6.3.5.4). Catalysed by asparagine synthase (glutamine-hydrolysing): asnH (WANG_1713).
* (S)-Lactate <=> Pyruvate. (S)-Lactate + NAD+ <=> Pyruvate + NADH + H+ (R00703, EC 1.1.1.27). Catalysed by L-lactate dehydrogenase: ldh3 (WANG_0270), ldh (WANG_0755), ldh1 (WANG_1884).
* Ethanol <=> Acetaldehyde. Ethanol + NAD+ <=> Acetaldehyde + NADH + H+ (R00754, EC 1.1.1.1). Catalysed by acetaldehyde dehydrogenase / alcohol dehydrogenase: WANG_1197.
* 5-Phosphoribosylamine <=> 5-Phospho-alpha-D-ribose 1-diphosphate. 5-Phosphoribosylamine + Diphosphate + L-Glutamate <=> L-Glutamine + 5-Phospho-alpha-D-ribose 1-diphosphate + H2O (R01072, EC 2.4.2.14). Catalysed by amidophosphoribosyltransferase: WANG_1543.
* L-Leucine <=> 4-Methyl-2-oxopentanoate. L-Leucine + 2-Oxoglutarate <=> 4-Methyl-2-oxopentanoate + L-Glutamate (R01090, EC 2.6.1.42). Catalysed by branched-chain amino acid aminotransferase: WANG_0372.
* alpha-D-Glucose <=> beta-D-Glucose (R01602, EC 5.1.3.3). Catalysed by aldose 1-epimerase: WANG_0299.
* Apo-[acyl-carrier protein] <=> Acyl-carrier protein. CoA + Apo-[acyl-carrier protein] <=> Adenosine 3',5'-bisphosphate + Acyl-carrier protein (R01625, EC 2.7.8.7). Catalysed by holo-[acyl-carrier protein] synthase: acpS (WANG_1881).
* N6-Acetyl-LL-2,6-diaminoheptanedioate <=> LL-2,6-Diaminoheptanedioate. N6-Acetyl-LL-2,6-diaminoheptanedioate + H2O <=> Acetate + LL-2,6-Diaminoheptanedioate (R02733, EC 3.5.1.47). Catalysed by N-acetyldiaminopimelate deacetylase: WANG_0795.
* 5-Phosphoribosylamine <=> 5'-Phosphoribosylglycinamide. ATP + 5-Phosphoribosylamine + Glycine <=> ADP + Orthophosphate + 5'-Phosphoribosylglycinamide (R04144, EC 6.3.4.13). Catalysed by phosphoribosylamine---glycine ligase: WANG_1546.
* 5'-Phosphoribosyl-N-formylglycinamide <=> 2-(Formamido)-N1-(5'-phosphoribosyl)acetamidine. ATP + 5'-Phosphoribosyl-N-formylglycinamide + L-Glutamine + H2O <=> ADP + Orthophosphate + 2-(Formamido)-N1-(5'-phosphoribosyl)acetamidine + L-Glutamate (R04463, EC 6.3.5.3). Catalysed by phosphoribosylformylglycinamidine synthase subunit PurS: WANG_1540; phosphoribosylformylglycinamidine synthase subunit PurQ / glutaminase: WANG_1541; phosphoribosylformylglycinamidine synthase subunit PurL: WANG_1542.
* 2-(Formamido)-N1-(5'-phosphoribosyl)acetamidine <=> Aminoimidazole ribotide. ATP + 2-(Formamido)-N1-(5'-phosphoribosyl)acetamidine <=> ADP + Orthophosphate + Aminoimidazole ribotide (R04208, EC 6.3.3.1). Catalysed by phosphoribosylformylglycinamidine cyclo-ligase: WANG_1544.
* Aminoimidazole ribotide <=> 5-Carboxyamino-1-(5-phospho-D-ribosyl)imidazole. ATP + Aminoimidazole ribotide + HCO3- <=> ADP + Orthophosphate + 5-Carboxyamino-1-(5-phospho-D-ribosyl)imidazole (R07404, EC 6.3.4.18). Catalysed by 5-(carboxyamino)imidazole ribonucleotide synthase: WANG_1538.
* 5-Carboxyamino-1-(5-phospho-D-ribosyl)imidazole <=> 1-(5-Phospho-D-ribosyl)-5-amino-4-imidazolecarboxylate (R07405, EC 5.4.99.18). Catalysed by 5-(carboxyamino)imidazole ribonucleotide mutase: WANG_1537.
* 1-(5-Phospho-D-ribosyl)-5-amino-4-imidazolecarboxylate <=> 1-(5'-Phosphoribosyl)-5-amino-4-(N-succinocarboxamide)-imidazole. ATP + 1-(5-Phospho-D-ribosyl)-5-amino-4-imidazolecarboxylate + L-Aspartate <=> ADP + Orthophosphate + 1-(5'-Phosphoribosyl)-5-amino-4-(N-succinocarboxamide)-imidazole (R04591, EC 6.3.2.6). Catalysed by phosphoribosylaminoimidazole-succinocarboxamide synthase: WANG_1539.
* 1-(5'-Phosphoribosyl)-5-amino-4-(N-succinocarboxamide)-imidazole <=> 1-(5'-Phosphoribosyl)-5-amino-4-imidazolecarboxamide. 1-(5'-Phosphoribosyl)-5-amino-4-(N-succinocarboxamide)-imidazole <=> Fumarate + 1-(5'-Phosphoribosyl)-5-amino-4-imidazolecarboxamide (R04559, EC 4.3.2.2). Catalysed by adenylosuccinate lyase: WANG_1421.
* 1-(5'-Phosphoribosyl)-5-amino-4-imidazolecarboxamide <=> 1-(5'-Phosphoribosyl)-5-formamido-4-imidazolecarboxamide. 10-Formyltetrahydrofolate + 1-(5'-Phosphoribosyl)-5-amino-4-imidazolecarboxamide <=> Tetrahydrofolate + 1-(5'-Phosphoribosyl)-5-formamido-4-imidazolecarboxamide (R04560, EC 2.1.2.3). Catalysed by phosphoribosylaminoimidazolecarboxamide formyltransferase / IMP cyclohydrolase: WANG_1545.
* N6-Acetyl-LL-2,6-diaminoheptanedioate <=> N-Acetyl-L-2-amino-6-oxopimelate. N6-Acetyl-LL-2,6-diaminoheptanedioate + 2-Oxoglutarate <=> N-Acetyl-L-2-amino-6-oxopimelate + L-Glutamate (R04467, EC 2.6.1.-). Catalysed by aminotransferase: WANG_0729, WANG_0792.
* Links Sinigrin and Sinigrin-6-phosphate. Sinigrin + Protein N(pi)-phospho-L-histidine <=> Sinigrin-6-phosphate + Protein histidine (R13791, EC 2.7.1.-). Catalysed by beta-glucoside PTS system EIICBA component: WANG_0932.
* UDP-glucose <=> D-Glucose 1-phosphate. UTP + D-Glucose 1-phosphate <=> Diphosphate + UDP-glucose (R00289, EC 2.7.7.9). Catalysed by UTP--glucose-1-phosphate uridylyltransferase: WANG_1022.
* D-Fructose <=> D-Fructose 6-phosphate. ATP + D-Fructose <=> ADP + D-Fructose 6-phosphate (R00760, EC 2.7.1.4). Catalysed by fructokinase: WANG_1454.
* Sucrose <=> D-Fructose. Sucrose + H2O <=> D-Fructose + D-Glucose (R00801, EC 3.2.1.20, 3.2.1.26). Catalysed by alpha-glucosidase: malZ (WANG_1351); beta-fructofuranosidase: scrB (WANG_0093), sacA (WANG_1155).
* Sinigrin-6-phosphate + H2O <=> Allyl isothiocyanate + Sulfate + D-Glucose 6-phosphate (R13792, EC 3.2.1.86). Catalysed by 6-phospho-beta-glucosidase: WANG_0770.

[Other genes on the map]
* plsX (WANG_0403): Phosphate acyltransferase [K03621; EC 2.3.1.274]

The pathway described above: Biosynthesis of secondary metabolites - Lactobacillus kefiranofaciens subsp. kefiranofaciens
KEGG pathway lke01110
Class: Pathway map

[Modules complete in this genome]
* Cysteine biosynthesis, serine => cysteine (M00021)
* C10-C20 isoprenoid biosynthesis, bacteria (M00364)
* Threonine biosynthesis, aspartate => homoserine => threonine (M00018)

[Related pathways]
* Glycolysis / Gluconeogenesis; Citrate cycle (TCA cycle); Pentose phosphate pathway; Arginine biosynthesis; Purine metabolism; Alanine, aspartate and glutamate metabolism; Glycine, serine and threonine metabolism; Monobactam biosynthesis; Cysteine and methionine metabolism; Valine, leucine and isoleucine degradation; Valine, leucine and isoleucine biosynthesis; Lysine biosynthesis; Cyanoamino acid metabolism; Starch and sucrose metabolism; Glycerophospholipid metabolism; Glyoxylate and dicarboxylate metabolism; Butanoate metabolism; Riboflavin metabolism; Pantothenate and CoA biosynthesis; Porphyrin metabolism; Terpenoid backbone biosynthesis
